Pathway: Aminobenzoate degradation - Streptomyces noursei NK660
KEGG pathway salu00627
Organism: Streptomyces noursei NK660 (Prokaryotes > Bacteria > Actinomycetota > Streptomyces)
The steps and any description are KEGG's general ones. This genome's genes are matched to them by orthology.
Class: Metabolism > Xenobiotics biodegradation and metabolism

Reactions:
- Anthranilate => Anthraniloyl-CoA. ATP + Anthranilate + CoA <=> AMP + Diphosphate + Anthraniloyl-CoA (R00982, EC 6.2.1.32). Catalysed by 2-aminobenzoate-CoA ligase: DC74_5984.
- Anthraniloyl-CoA => 2-Amino-5-oxocyclohex-1-enecarbonyl-CoA. Anthraniloyl-CoA + Oxygen + 2 NADH + 2 H+ <=> 2-Amino-5-oxocyclohex-1-enecarbonyl-CoA + H2O + 2 NAD+ (R03998, EC 1.14.13.40). Catalysed by anthraniloyl-CoA monooxygenase: DC74_5977.
- Anthraniloyl-CoA => 2-Amino-5-oxocyclohex-1-enecarbonyl-CoA. Anthraniloyl-CoA + Oxygen + 2 NADPH + 2 H+ <=> 2-Amino-5-oxocyclohex-1-enecarbonyl-CoA + H2O + 2 NADP+ (R03999, EC 1.14.13.40). Catalysed by anthraniloyl-CoA monooxygenase: DC74_5977.
- Benzoyl phosphate => Benzoate. Benzoyl phosphate + H2O <=> Benzoate + Orthophosphate (R01421, EC 3.6.1.7). Catalysed by acylphosphatase: DC74_570, DC74_5706.
- 4-Hydroxy-3-methoxy-benzaldehyde => Vanillate. 4-Hydroxy-3-methoxy-benzaldehyde + NAD+ + H2O <=> Vanillate + NADH + H+ (R05699, EC 1.2.1.67). Catalysed by vanillin dehydrogenase: DC74_158.
- 4-Hydroxybenzaldehyde => 4-Hydroxybenzoate. 4-Hydroxybenzaldehyde + NAD+ + H2O <=> 4-Hydroxybenzoate + NADH + H+ (R01293, EC 1.2.1.28). Catalysed by benzaldehyde dehydrogenase (NAD): DC74_6069.
- 4-Hydroxyphenylglyoxylate => 4-Hydroxybenzaldehyde. 4-Hydroxyphenylglyoxylate <=> 4-Hydroxybenzaldehyde + CO2 (R02672, EC 4.1.1.7). Catalysed by benzoylformate decarboxylase: DC74_283, DC74_8080.
- Parathion => Paraoxon. Parathion + [Reduced NADPH---hemoprotein reductase] + Oxygen <=> Paraoxon + [Oxidized NADPH---hemoprotein reductase] + Sulfur + H2O (R05259, EC 1.14.14.1). Catalysed by cytochrome P450 / NADPH-cytochrome P450 reductase: DC74_6871.
- alpha-Oxo-benzeneacetic acid => Benzaldehyde. alpha-Oxo-benzeneacetic acid <=> Benzaldehyde + CO2 (R01764, EC 4.1.1.7). Catalysed by benzoylformate decarboxylase: DC74_283, DC74_8080.
- Benzaldehyde => Benzoate. Benzaldehyde + NAD+ + H2O <=> Benzoate + NADH + H+ (R01419, EC 1.2.1.28). Catalysed by benzaldehyde dehydrogenase (NAD): DC74_6069.
- Phenol => 4-Hydroxybenzoate. 4-Hydroxybenzoate <=> Phenol + CO2 (R01238, EC 4.1.1.61). Catalysed by flavin prenyltransferase: DC74_3922, DC74_22, DC74_626, DC74_6183.
- Crotonoyl-CoA => (S)-3-Hydroxybutanoyl-CoA. (S)-3-Hydroxybutanoyl-CoA <=> Crotonoyl-CoA + H2O (R03026, EC 4.2.1.17). Catalysed by enoyl-CoA hydratase: DC74_5990, DC74_7676, DC74_5577.
- Benzonitrile => Benzamide. Benzonitrile + H2O <=> Benzamide (R05596, EC 4.2.1.84). Catalysed by nitrile hydratase subunit alpha: DC74_1033; nitrile hydratase subunit beta: DC74_1032.
- Benzamide => Benzoate. Benzamide + H2O <=> Benzoate + Ammonia (R05590, EC 3.5.1.4). Catalysed by amidase: DC74_7586, DC74_7593, DC74_198, DC74_2186, DC74_6452, DC74_1851, DC74_110.
